A KEGG organism pathway
Organism: kgo
Derived from the reference map by orthology, which does not show that the pathway is active here.

[Reaction sequence 1]
1. alpha-D-Galactose => alpha-D-Galactose 1-phosphate. ATP + alpha-D-Galactose <=> ADP + alpha-D-Galactose 1-phosphate (R01092, EC 2.7.1.6). Catalysed by galactokinase: CEW81_17205.
2. alpha-D-Galactose 1-phosphate <=> UDP-alpha-D-galactose. UDP-glucose + alpha-D-Galactose 1-phosphate <=> D-Glucose 1-phosphate + UDP-alpha-D-galactose (R00955, EC 2.7.7.12). Catalysed by UDPglucose--hexose-1-phosphate uridylyltransferase: galT (CEW81_17200).

[Reaction sequence 2 (genes listed for only part of it)]
1. D-Fructose 6-phosphate => D-Glucosamine 6-phosphate. Reaction R00768. No gene is listed for this step.
2. D-Glucosamine 6-phosphate <=> alpha-D-Glucosamine 1-phosphate. alpha-D-Glucosamine 1-phosphate <=> D-Glucosamine 6-phosphate (R02060, EC 5.4.2.10). Catalysed by phosphoglucosamine mutase: CEW81_02945.
3. alpha-D-Glucosamine 1-phosphate => N-Acetyl-alpha-D-glucosamine 1-phosphate. Acetyl-CoA + alpha-D-Glucosamine 1-phosphate <=> CoA + N-Acetyl-alpha-D-glucosamine 1-phosphate (R05332, EC 2.3.1.157). Catalysed by bifunctional UDP-N-acetylglucosamine pyrophosphorylase / glucosamine-1-phosphate N-acetyltransferase: CEW81_24920.
4. N-Acetyl-alpha-D-glucosamine 1-phosphate => UDP-N-acetyl-alpha-D-glucosamine. UTP + N-Acetyl-alpha-D-glucosamine 1-phosphate <=> Diphosphate + UDP-N-acetyl-alpha-D-glucosamine (R00416, EC 2.7.7.23). Catalysed by bifunctional UDP-N-acetylglucosamine pyrophosphorylase / glucosamine-1-phosphate N-acetyltransferase: CEW81_24920.
5. UDP-N-acetyl-alpha-D-glucosamine => UDP-N-acetyl-3-(1-carboxyvinyl)-D-glucosamine. Reaction R00660. No gene is listed for this step.
6. UDP-N-acetyl-3-(1-carboxyvinyl)-D-glucosamine => UDP-N-acetylmuramate. UDP-N-acetylmuramate + NAD+ <=> UDP-N-acetyl-3-(1-carboxyvinyl)-D-glucosamine + NADH + H+ (R03191, EC 1.3.1.98). Catalysed by UDP-N-acetylmuramate dehydrogenase: CEW81_23575. Alternatively: UDP-N-acetylmuramate + NADP+ <=> UDP-N-acetyl-3-(1-carboxyvinyl)-D-glucosamine + NADPH + H+ (R03192, EC 1.3.1.98). Catalysed by UDP-N-acetylmuramate dehydrogenase: CEW81_23575.

[Further reactions]
alpha-D-Glucose => alpha-D-Glucose 6-phosphate. ATP + alpha-D-Glucose <=> ADP + alpha-D-Glucose 6-phosphate (R01786, EC 2.7.1.2). Catalysed by glucokinase: CEW81_07065.
D-Fructose 6-phosphate <=> D-Mannose 6-phosphate. D-Mannose 6-phosphate <=> D-Fructose 6-phosphate (R00772, EC 5.3.1.8). Catalysed by mannose-6-phosphate isomerase: CEW81_12920.
UDP-glucose <=> UDP-alpha-D-galactose (R00291, EC 5.1.3.2). Catalysed by UDP-glucose 4-epimerase: galE (CEW81_17195), CEW81_08820.
D-Glucosamine 6-phosphate => D-Fructose 6-phosphate. D-Glucosamine 6-phosphate + H2O <=> D-Fructose 6-phosphate + Ammonia (R00765, EC 3.5.99.6). Catalysed by glucosamine-6-phosphate deaminase: CEW81_17565.
N-Acetyl-D-glucosamine => N-Acetyl-D-glucosamine 6-phosphate. Protein N(pi)-phospho-L-histidine + N-Acetyl-D-glucosamine <=> Protein histidine + N-Acetyl-D-glucosamine 6-phosphate (R05199, EC 2.7.1.193). Catalysed by sugar PTS system EIIA component: CEW81_06890; N-acetylglucosamine PTS system EIICBA or EIICB component: CEW81_17560.
N-Acetylmuramate => N-Acetylmuramic acid 6-phosphate. N-Acetylmuramate + Protein N(pi)-phospho-L-histidine <=> N-Acetylmuramic acid 6-phosphate + Protein histidine (R08559, EC 2.7.1.192). Catalysed by sugar PTS system EIIA component: CEW81_06890.
Arabinan => L-Arabinose. Arabinan + H2O <=> Arabinan + L-Arabinose (R01762, EC 3.2.1.55). Catalysed by alpha-L-arabinofuranosidase: CEW81_24025.
D-Mannose => D-Mannose 6-phosphate. Protein N(pi)-phospho-L-histidine + D-Mannose <=> Protein histidine + D-Mannose 6-phosphate (R02630, EC 2.7.1.191). Catalysed by mannose PTS system EIIAB component: CEW81_10185.
GDP-L-fucose <=> GDP-4-dehydro-6-deoxy-D-mannose. GDP-L-fucose + NADP+ <=> GDP-4-dehydro-6-deoxy-D-mannose + NADPH + H+ (R05692, EC 1.1.1.271). Catalysed by GDP-L-fucose synthase: CEW81_08755.
D-Fructose => D-Fructose 6-phosphate. ATP + D-Fructose <=> ADP + D-Fructose 6-phosphate (R00760, EC 2.7.1.4). Catalysed by fructokinase: CEW81_20735, CEW81_09235.
D-Glucose => alpha-D-Glucose 6-phosphate. Protein N(pi)-phospho-L-histidine + D-Glucose <=> Protein histidine + alpha-D-Glucose 6-phosphate (R02738, EC 2.7.1.199). Catalysed by sugar PTS system EIIA component: CEW81_06890.

[Other genes on the map]
CEW81_01535: bifunctional UDP-glucuronic acid oxidase/UDP-4-amino-4-deoxy-L-arabinose formyltransferase [K10011; EC 2.1.2.13, 1.1.1.305]
gmd (CEW81_08750): GDP-mannose 4,6-dehydratase [K01711; EC 4.2.1.47]

The pathway described above: Amino sugar and nucleotide sugar metabolism - kgo
KEGG pathway kgo00520
Class: Metabolism > Glycan biosynthesis and metabolism

[Modules complete in this genome]
UDP-Gal biosynthesis, Gal => UDP-Gal (M00554)
